Cardiolipin Biosynthesis CL(20:5(5Z,8Z,11Z,14Z,17Z)/20:2(11Z,14Z)/20:4(5Z,8Z,11Z,14Z)/16:1(9Z)) (SMP0330260)

Organism: Mus musculus
Category: Metabolite Pathway / Metabolic

Description
Cardiolipin (CL) is an important component of the inner mitochondrial membrane where it constitutes about 20% of the total lipid composition. It is essential for the optimal function of numerous enzymes that are involved in mitochondrial energy metabolism (Wikipedia). Cardiolipin biosynthesis occurs mainly in the mitochondria, but there also exists an alternative synthesis route for CDP-diacylglycerol that takes place in the endoplasmic reticulum. This second route may supplement this pathway. All membrane-localized enzymes are coloured dark green in the image. First, dihydroxyacetone phosphate (or glycerone phosphate) from glycolysis is used by the cytosolic enzyme glycerol-3-phosphate dehydrogenase [NAD(+)] to synthesize sn-glycerol 3-phosphate. Second, the mitochondrial outer membrane enzyme glycerol-3-phosphate acyltransferase esterifies an acyl-group to the sn-1 position of sn-glycerol 3-phosphate to form 1-acyl-sn-glycerol 3-phosphate (lysophosphatidic acid or LPA). Third, the enzyme 1-acyl-sn-glycerol-3-phosphate acyltransferase converts LPA into phosphatidic acid (PA or 1,2-diacyl-sn-glycerol 3-phosphate) by esterifying an acyl-group to the sn-2 position of the glycerol backbone. PA is then transferred to the inner mitochondrial membrane to continue cardiolipin synthesis. Fourth, magnesium-dependent phosphatidate cytidylyltransferase catalyzes the conversion of PA into CDP-diacylglycerol. Fifth, CDP-diacylglycerol--glycerol-3-phosphate 3-phosphatidyltransferase synthesizes phosphatidylglycerophosphate (PGP). Sixth, phosphatidylglycerophosphatase and protein-tyrosine phosphatase dephosphorylates PGP to form phosphatidylglycerol (PG). Last, cardiolipin synthase catalyzes the synthesis of cardiolipin by transferring a phosphatidyl group from a second CDP-diacylglycerol to PG. It requires a divalent metal cation cofactor.

References
PMID 3027100, PMID 3755721, PMID 3015943, PMID 1721057, PMID 16682971, PMID 16141072